One subsystem of AGORA2 Enterococcus faecalis ATCC 4200, a genome-scale metabolic model of Enterococcus faecalis ATCC 4200, version 2.01: 35 reactions and 68 genes.

- Water + Salicin 6-phosphate → 2-(Hydroxymethyl)phenol + D-Glucose 6-phosphate in the cytosol. 6-phospho-beta-glucosidase (EC 3.2.1.86), encoded by WP_002362933.1 or WP_002358345.1 or WP_002355183.1 or EFDG_RS08880 or EFDG_RS06960 or WP_002363901.1 or EFDG_RS18005 or WP_002363974.1 or EFDG_RS08790 or EFDG_RS17425 or EFDG_RS08785 or EFDG_RS16595.
- D-Glucose 6-phosphate ⇌ beta-D-glucose 6-phosphate in the cytosol. alpha-D-Glucose 6-phosphate ketol-isomerase (EC 5.3.1.9), encoded by WP_002357685.1 or EFDG_RS17450.
- beta-D-glucose 6-phosphate ⇌ D-Fructose 6-phosphate in the cytosol. beta-D-Glucose 6-phosphate ketol-isomerase (EC 5.3.1.9), encoded by EFDG_RS17450 or WP_002357685.1.
- ATP + D-Fructose 6-phosphate → ADP + D-Fructose 1,6-bisphosphate + proton in the cytosol. Phosphofructokinase (EC 2.7.1.11), encoded by 565642.4.1136_22.peg.
- D-Fructose 1,6-bisphosphate ⇌ Dihydroxyacetone phosphate + Glyceraldehyde 3-phosphate in the cytosol. Fructose-Bisphosphate Aldolase (EC 4.1.2.13), encoded by 565642.4.2601_5.peg.
- Dihydroxyacetone phosphate ⇌ Glyceraldehyde 3-phosphate in the cytosol. Triose-Phosphate Isomerase (EC 5.3.1.1), encoded by 565642.4.2394_45.peg or 565642.4.458_45.peg.
- Glyceraldehyde 3-phosphate + Nicotinamide adenine dinucleotide + hydrogenphosphate ⇌ 3-Phospho-D-glyceroyl phosphate + proton + Nicotinamide adenine dinucleotide - reduced in the cytosol. Glyceraldehyde-3-Phosphate Dehydrogenase (EC 1.2.1.12, 1.2.1.59), encoded by 565642.4.1960_11.peg.
- 3-Phospho-D-glyceroyl phosphate ⇌ 2,3-bisphosphonato-D-glycerate(5-) + proton in the cytosol. Diphosphoglyceromutase (EC 5.4.2.4), encoded by EFDG_RS07610.
- 3-Phospho-D-glycerate + ATP ⇌ 3-Phospho-D-glyceroyl phosphate + ADP in the cytosol. Phosphoglycerate Kinase (EC 2.7.2.3), encoded by 565642.4.2395_30.peg.
- D-Fructose 1,6-bisphosphate + Water → D-Fructose 6-phosphate + hydrogenphosphate in the cytosol. Fructose-Bisphosphatase (EC 3.1.3.11), encoded by 565642.4.2853_9.peg.
- D-Glucose 6-phosphate ⇌ D-Fructose 6-phosphate in the cytosol. Glucose-6-Phosphate Isomerase (EC 5.3.1.9), encoded by 565642.4.2837_27.peg.
- beta D-Glucose 1-phosphate ⇌ beta-D-glucose 6-phosphate in the cytosol. phosphoglucomutase (EC 5.4.2.2), encoded by (WP_002355844.1 or WP_002354875.1 or EFDG_RS12910 or EFDG_RS11570) or (WP_002355844.1 or WP_002354875.1 or EFDG_RS12910 or EFDG_RS11570).
- D-Glucose 1-phosphate ⇌ D-Glucose 6-phosphate in the cytosol. Phosphoglucomutase (EC 5.4.2.2, 5.4.2.5, 5.4.2.8), encoded by (WP_025186395.1 or WP_002356727.1) or (WP_002354875.1 or WP_002355844.1 or EFDG_RS11570 or EFDG_RS12910).
- Water + Salicin 6-phosphate → 2-(Hydroxymethyl)phenol + beta-D-glucose 6-phosphate in the cytosol. Salicin 6 phosphate glucohydrolase (EC 3.2.1.86), encoded by (EFDG_RS16595 or EFDG_RS08785 or EFDG_RS08790 or EFDG_RS17425 or EFDG_RS18005 or WP_002363974.1 or WP_002363901.1 or EFDG_RS08880 or EFDG_RS06960 or WP_002355183.1 or WP_002362933.1 or WP_002358345.1) or (EFDG_RS08790 or EFDG_RS17425 or WP_002363974.1 or EFDG_RS18005 or EFDG_RS16595 or EFDG_RS08785 or WP_002355183.1 or WP_002358345.1 or WP_002362933.1 or WP_002363901.1 or EFDG_RS06960 or EFDG_RS08880).
- Arbutin 6-phosphate + Water → D-Glucose 6-phosphate + Hydroquinone in the cytosol. Arbutin 6-phosphate glucohydrolase (EC 3.2.1.86), encoded by WP_002362933.1 or WP_002358345.1 or WP_002355183.1 or EFDG_RS06960 or EFDG_RS08880 or WP_002363901.1 or EFDG_RS18005 or WP_002363974.1 or EFDG_RS08790 or EFDG_RS17425 or EFDG_RS08785 or EFDG_RS16595.
- Arbutin 6-phosphate + Water → beta-D-glucose 6-phosphate + Hydroquinone in the cytosol. Arbutin 6-phosphate glucohydrolase (EC 3.2.1.86), encoded by (EFDG_RS08785 or EFDG_RS16595 or EFDG_RS08790 or EFDG_RS17425 or WP_002363974.1 or EFDG_RS18005 or WP_002363901.1 or EFDG_RS08880 or EFDG_RS06960 or WP_002355183.1 or WP_002362933.1 or WP_002358345.1) or (WP_002358345.1 or WP_002362933.1 or WP_002355183.1 or EFDG_RS06960 or EFDG_RS08880 or WP_002363901.1 or WP_002363974.1 or EFDG_RS18005 or EFDG_RS08790 or EFDG_RS17425 or EFDG_RS08785 or EFDG_RS16595).
- alpha-D-Hexose 1-phosphate ⇌ alpha-D-Hexose 6-phosphate in the cytosol. alpha-D-Hexose 1-phosphate 1,6-phosphomutase, encoded by WP_002354875.1 or WP_002355844.1 or EFDG_RS11570 or EFDG_RS12910.
- Ethanol + Nicotinamide adenine dinucleotide ⇌ Acetaldehyde + proton + Nicotinamide adenine dinucleotide - reduced in the cytosol. alcohol dehydrogenase (ethanol) (EC 1.1.1.1, 1.1.1.71), encoded by (WP_002359028.1 or EFDG_RS11295 or WP_002363984.1 or EFDG_RS18140 or WP_002363992.1) or (WP_002359028.1 or EFDG_RS18140 or WP_002363992.1 or WP_002363984.1 or EFDG_RS11295).
- Acetaldehyde + Water + Nicotinamide adenine dinucleotide → Acetate + 2 proton + Nicotinamide adenine dinucleotide - reduced in the cytosol. Aldehyde Dehydrogenase (Acetaldehyde, NAD) (EC 1.2.1.3, 1.2.1.5), encoded by WP_002363446.1.
- Acetate + ATP + Coenzyme A → Acetyl-CoA + AMP + Diphosphate in the cytosol. Acetyl Coenzyme A Synthetase (EC 6.2.1.1), no gene assigned.
- S-Acetyldihydrolipoamide + Coenzyme A ⇌ Acetyl-CoA + dihydrolipoamide in the cytosol. pyruvate dehydrogenase (dihydrolipoamide) reversible (EC 2.3.1.12), encoded by EFDG_RS17150.
- dihydrolipoamide + Nicotinamide adenine dinucleotide → proton + lipoamide + Nicotinamide adenine dinucleotide - reduced in the cytosol. pyruvate dehydrogenase (dihydrolipoamide dehydrogenase) (EC 1.8.1.4), encoded by EFDG_RS18260 or WP_002363027.1 or EFDG_RS17155 or EFDG_RS09570.
- 6-Phospho-beta-D-glucosyl-(1,4)-D-glucose + Water → D-Glucose 6-phosphate + D-glucose in the cytosol. 6-phospho-beta-glucosidase (EC 3.2.1.86), encoded by (WP_002363974.1 or EFDG_RS18005 or EFDG_RS08790 or EFDG_RS17425 or EFDG_RS16595 or EFDG_RS08785 or WP_002362933.1 or WP_002358345.1 or WP_002355183.1 or EFDG_RS08880 or EFDG_RS06960 or WP_002363901.1) or (EFDG_RS16595 or EFDG_RS08785 or EFDG_RS17425 or EFDG_RS08790 or WP_002363974.1 or EFDG_RS18005 or WP_002363901.1 or EFDG_RS08880 or EFDG_RS06960 or WP_002355183.1 or WP_002358345.1 or WP_002362933.1).
- beta D-glucose ⇌ D-glucose in the cytosol. aldose 1-epimerase (glucose), reversible (EC 5.1.3.3), encoded by EFDG_RS15730 or EFDG_RS11565 or WP_002363997.1.
- ATP + D-glucose → ADP + D-Glucose 6-phosphate + proton in the cytosol. Hexokinase (D-Glucose:ATP) (EC 2.7.1.1, 2.7.1.2), encoded by WP_002362482.1 or EFDG_RS06070.
- D-Glycerate 2-phosphate ⇌ Water + Phosphoenolpyruvate in the cytosol. Enolase (EC 4.2.1.11), encoded by 565642.4.2393_3.peg.
- ADP + proton + Phosphoenolpyruvate → ATP + Pyruvate in the cytosol. Pyruvate Kinase (EC 2.7.1.40), encoded by 565642.4.1137_36.peg.
- L-lactate + Nicotinamide adenine dinucleotide ⇌ proton + Nicotinamide adenine dinucleotide - reduced + Pyruvate in the cytosol. L-Lactate Dehydrogenase (EC 1.1.1.27), encoded by (WP_002363445.1 or WP_002363121.1 or EFDG_RS10090 or EFDG_RS14115) or (WP_002363121.1 or EFDG_RS10090 or WP_002363445.1 or EFDG_RS14115).
- ATP + hydrogenphosphate + Pyruvate → AMP + proton + Phosphoenolpyruvate + Diphosphate in the cytosol. Pyruvate,phosphate dikinase. (EC 2.7.9.1), encoded by WP_002363418.1 or EFDG_RS12185.
- ATP + D-Fructose 1-phosphate → ADP + D-Fructose 1,6-bisphosphate + proton in the cytosol. fructose-1-phosphate kinase (EC 2.7.1.56), encoded by ((EFDG_RS10490 or WP_002363177.1 or EFDG_RS10370 or WP_002355534.1) and (EFDG_RS10370 or EFDG_RS09670 or EFDG_RS18955 or WP_002363040.1 or WP_002360117.1)) or (WP_002382071.1 or EFDG_RS15735).
- ATP + beta D-glucose → ADP + beta-D-glucose 6-phosphate + proton in the cytosol. ATPD-glucose 6-phosphotransferase (EC 2.7.1.1), encoded by EFDG_RS06070 or WP_002362482.1.
- 3-Phospho-D-erythronate ⇌ Water + Phosphoenol-4-deoxy-3-tetrulosonate in the cytosol. 3-Phospho-D-erythronate hydro-lyase, encoded by EFDG_RS09370 or WP_002355325.1.
- ATP + D-Tagatose 6-phosphate → ADP + proton + D-Tagatose 1,6-biphosphate in the cytosol. Phosphofructokinase (EC 2.7.1.11), encoded by ((WP_002363177.1 or EFDG_RS10490 or WP_002355534.1 or EFDG_RS10370) and (EFDG_RS09670 or EFDG_RS10370 or EFDG_RS18955 or WP_002363040.1 or WP_002360117.1)) or EFDG_RS12285 or EFDG_RS10595 or (WP_002382071.1 or EFDG_RS15735).
- D-Glycerate 2-phosphate ⇌ 3-Phospho-D-glycerate in the cytosol. Phosphoglycerate Mutase (EC 5.4.2.1, 5.4.2.11, 5.4.2.12), encoded by 565642.4.1712_33.peg.
- D-Glyceraldehyde + Water + Nicotinamide adenine dinucleotide ⇌ D-glycerate + 2 proton + Nicotinamide adenine dinucleotide - reduced in the cytosol. D-Glyceraldehyde:NAD+ Oxidoreductase Ec:1.2.1.3, encoded by WP_002363446.1.

Subsystem: Glycolysis/gluconeogenesis